Metabolic pathways - Gluconacetobacter diazotrophicus PA1 5 (JGI) (part 1 of 7)
KEGG pathway gdj01100
Organism: Gluconacetobacter diazotrophicus PA1 5 (JGI) (Prokaryotes > Bacteria > Alphaproteobacteria > Gluconacetobacter)
Projected from a reference pathway through KEGG orthologs, so not all of it need apply to this organism.
Class: Pathway map

## Fatty acid biosynthesis, elongation (module M00083, complete in this genome)
1. Acetyl-[acyl-carrier protein] + Malonyl-[acyl-carrier protein] <=> Acetoacetyl-[acp]. Acetyl-[acyl-carrier protein] + Malonyl-[acyl-carrier protein] <=> Acetoacetyl-[acp] + CO2 + Acyl-carrier protein (R04355, EC 2.3.1.179). Catalysed by 3-oxoacyl-[acyl-carrier-protein] synthase II: Gdia_0997, Gdia_3408.
2. Acetoacetyl-[acp] <=> (3R)-3-Hydroxybutanoyl-[acyl-carrier protein]. (3R)-3-Hydroxybutanoyl-[acyl-carrier protein] + NADP+ <=> Acetoacetyl-[acp] + NADPH + H+ (R04533, EC 1.1.1.100). Catalysed by 3-oxoacyl-[acyl-carrier protein] reductase: Gdia_0886, Gdia_1121, Gdia_2299, Gdia_3406, Gdia_3514.
3. (3R)-3-Hydroxybutanoyl-[acyl-carrier protein] <=> But-2-enoyl-[acyl-carrier protein]. (3R)-3-Hydroxybutanoyl-[acyl-carrier protein] <=> But-2-enoyl-[acyl-carrier protein] + H2O (R04428, EC 4.2.1.59). Catalysed by 3-hydroxyacyl-[acyl-carrier-protein] dehydratase: Gdia_0362.
4. But-2-enoyl-[acyl-carrier protein] <=> Butyryl-[acp]. Butyryl-[acp] + NAD+ <=> But-2-enoyl-[acyl-carrier protein] + NADH + H+ (R04429, EC 1.3.1.9). Catalysed by enoyl-[acyl-carrier protein] reductase I: Gdia_3131; enoyl-[acyl-carrier protein] reductase II: Gdia_0133. Alternatively: Butyryl-[acp] + NADP+ <=> But-2-enoyl-[acyl-carrier protein] + NADPH + H+ (R04430, EC 1.3.1.10). Catalysed by enoyl-[acyl-carrier protein] reductase I: Gdia_3131.
5. Butyryl-[acp] + Malonyl-[acyl-carrier protein] <=> 3-Oxohexanoyl-[acp]. Butyryl-[acp] + Malonyl-[acyl-carrier protein] <=> 3-Oxohexanoyl-[acp] + CO2 + Acyl-carrier protein (R04952, EC 2.3.1.179). Catalysed by 3-oxoacyl-[acyl-carrier-protein] synthase II: Gdia_0997, Gdia_3408.
6. 3-Oxohexanoyl-[acp] <=> (3R)-3-Hydroxyhexanoyl-[acyl-carrier protein]. (3R)-3-Hydroxyhexanoyl-[acyl-carrier protein] + NADP+ <=> 3-Oxohexanoyl-[acp] + NADPH + H+ (R04953, EC 1.1.1.100). Catalysed by 3-oxoacyl-[acyl-carrier protein] reductase: Gdia_0886, Gdia_1121, Gdia_2299, Gdia_3406, Gdia_3514.
7. (3R)-3-Hydroxyhexanoyl-[acyl-carrier protein] <=> trans-Hex-2-enoyl-[acp]. (3R)-3-Hydroxyhexanoyl-[acyl-carrier protein] <=> trans-Hex-2-enoyl-[acp] + H2O (R04954, EC 4.2.1.59). Catalysed by 3-hydroxyacyl-[acyl-carrier-protein] dehydratase: Gdia_0362.
8. trans-Hex-2-enoyl-[acp] <=> Hexanoyl-[acp]. Hexanoyl-[acp] + NAD+ <=> trans-Hex-2-enoyl-[acp] + NADH + H+ (R04955, EC 1.3.1.9). Catalysed by enoyl-[acyl-carrier protein] reductase I: Gdia_3131; enoyl-[acyl-carrier protein] reductase II: Gdia_0133. Alternatively: Hexanoyl-[acp] + NADP+ <=> trans-Hex-2-enoyl-[acp] + NADPH + H+ (R04956, EC 1.3.1.10). Catalysed by enoyl-[acyl-carrier protein] reductase I: Gdia_3131.
9. Hexanoyl-[acp] + Malonyl-[acyl-carrier protein] <=> 3-Oxooctanoyl-[acp]. Hexanoyl-[acp] + Malonyl-[acyl-carrier protein] <=> 3-Oxooctanoyl-[acp] + CO2 + Acyl-carrier protein (R04957, EC 2.3.1.179). Catalysed by 3-oxoacyl-[acyl-carrier-protein] synthase II: Gdia_0997, Gdia_3408.
10. 3-Oxooctanoyl-[acp] <=> (3R)-3-Hydroxyoctanoyl-[acyl-carrier protein]. (3R)-3-Hydroxyoctanoyl-[acyl-carrier protein] + NADP+ <=> 3-Oxooctanoyl-[acp] + NADPH + H+ (R04536, EC 1.1.1.100). Catalysed by 3-oxoacyl-[acyl-carrier protein] reductase: Gdia_0886, Gdia_1121, Gdia_2299, Gdia_3406, Gdia_3514.
11. (3R)-3-Hydroxyoctanoyl-[acyl-carrier protein] <=> trans-Oct-2-enoyl-[acp]. (3R)-3-Hydroxyoctanoyl-[acyl-carrier protein] <=> trans-Oct-2-enoyl-[acp] + H2O (R04537, EC 4.2.1.59). Catalysed by 3-hydroxyacyl-[acyl-carrier-protein] dehydratase: Gdia_0362.
12. trans-Oct-2-enoyl-[acp] <=> Octanoyl-[acp]. Octanoyl-[acp] + NAD+ <=> trans-Oct-2-enoyl-[acp] + NADH + H+ (R04958, EC 1.3.1.9). Catalysed by enoyl-[acyl-carrier protein] reductase I: Gdia_3131; enoyl-[acyl-carrier protein] reductase II: Gdia_0133. Alternatively: Octanoyl-[acp] + NADP+ <=> trans-Oct-2-enoyl-[acp] + NADPH + H+ (R04959, EC 1.3.1.10). Catalysed by enoyl-[acyl-carrier protein] reductase I: Gdia_3131.
13. Octanoyl-[acp] + Malonyl-[acyl-carrier protein] <=> 3-Oxodecanoyl-[acp]. Octanoyl-[acp] + Malonyl-[acyl-carrier protein] <=> 3-Oxodecanoyl-[acp] + CO2 + Acyl-carrier protein (R04960, EC 2.3.1.179). Catalysed by 3-oxoacyl-[acyl-carrier-protein] synthase II: Gdia_0997, Gdia_3408.
14. 3-Oxodecanoyl-[acp] <=> (3R)-3-Hydroxydecanoyl-[acyl-carrier protein]. (3R)-3-Hydroxydecanoyl-[acyl-carrier protein] + NADP+ <=> 3-Oxodecanoyl-[acp] + NADPH (R04534, EC 1.1.1.100). Catalysed by 3-oxoacyl-[acyl-carrier protein] reductase: Gdia_0886, Gdia_1121, Gdia_2299, Gdia_3406, Gdia_3514.
15. (3R)-3-Hydroxydecanoyl-[acyl-carrier protein] <=> trans-Dec-2-enoyl-[acp]. (3R)-3-Hydroxydecanoyl-[acyl-carrier protein] <=> trans-Dec-2-enoyl-[acp] + H2O (R04535, EC 4.2.1.59). Catalysed by 3-hydroxyacyl-[acyl-carrier-protein] dehydratase: Gdia_0362.
16. trans-Dec-2-enoyl-[acp] <=> Decanoyl-[acp]. Decanoyl-[acp] + NAD+ <=> trans-Dec-2-enoyl-[acp] + NADH + H+ (R04961, EC 1.3.1.9). Catalysed by enoyl-[acyl-carrier protein] reductase I: Gdia_3131; enoyl-[acyl-carrier protein] reductase II: Gdia_0133. Alternatively: Decanoyl-[acp] + NADP+ <=> trans-Dec-2-enoyl-[acp] + NADPH + H+ (R04962, EC 1.3.1.10). Catalysed by enoyl-[acyl-carrier protein] reductase I: Gdia_3131.
17. Decanoyl-[acp] + Malonyl-[acyl-carrier protein] <=> 3-Oxododecanoyl-[acp]. Decanoyl-[acp] + Malonyl-[acyl-carrier protein] <=> 3-Oxododecanoyl-[acp] + CO2 + Acyl-carrier protein (R04963, EC 2.3.1.179). Catalysed by 3-oxoacyl-[acyl-carrier-protein] synthase II: Gdia_0997, Gdia_3408.
18. 3-Oxododecanoyl-[acp] <=> (3R)-3-Hydroxydodecanoyl-[acyl-carrier protein]. (3R)-3-Hydroxydodecanoyl-[acyl-carrier protein] + NADP+ <=> 3-Oxododecanoyl-[acp] + NADPH + H+ (R04964, EC 1.1.1.100). Catalysed by 3-oxoacyl-[acyl-carrier protein] reductase: Gdia_0886, Gdia_1121, Gdia_2299, Gdia_3406, Gdia_3514.
19. (3R)-3-Hydroxydodecanoyl-[acyl-carrier protein] <=> trans-Dodec-2-enoyl-[acp]. (3R)-3-Hydroxydodecanoyl-[acyl-carrier protein] <=> trans-Dodec-2-enoyl-[acp] + H2O (R04965, EC 4.2.1.59). Catalysed by 3-hydroxyacyl-[acyl-carrier-protein] dehydratase: Gdia_0362.
20. trans-Dodec-2-enoyl-[acp] <=> Dodecanoyl-[acyl-carrier protein]. Dodecanoyl-[acyl-carrier protein] + NAD+ <=> trans-Dodec-2-enoyl-[acp] + NADH + H+ (R04724, EC 1.3.1.9). Catalysed by enoyl-[acyl-carrier protein] reductase I: Gdia_3131; enoyl-[acyl-carrier protein] reductase II: Gdia_0133. Alternatively: Dodecanoyl-[acyl-carrier protein] + NADP+ <=> trans-Dodec-2-enoyl-[acp] + NADPH + H+ (R04725, EC 1.3.1.10). Catalysed by enoyl-[acyl-carrier protein] reductase I: Gdia_3131.
21. Dodecanoyl-[acyl-carrier protein] + Malonyl-[acyl-carrier protein] <=> 3-Oxotetradecanoyl-[acp]. Dodecanoyl-[acyl-carrier protein] + Malonyl-[acyl-carrier protein] <=> 3-Oxotetradecanoyl-[acp] + CO2 + Acyl-carrier protein (R04726, EC 2.3.1.179). Catalysed by 3-oxoacyl-[acyl-carrier-protein] synthase II: Gdia_0997, Gdia_3408.
22. 3-Oxotetradecanoyl-[acp] <=> (3R)-3-Hydroxytetradecanoyl-[acyl-carrier protein]. (3R)-3-Hydroxytetradecanoyl-[acyl-carrier protein] + NADP+ <=> 3-Oxotetradecanoyl-[acp] + NADPH + H+ (R04566, EC 1.1.1.100). Catalysed by 3-oxoacyl-[acyl-carrier protein] reductase: Gdia_0886, Gdia_1121, Gdia_2299, Gdia_3406, Gdia_3514.
23. (3R)-3-Hydroxytetradecanoyl-[acyl-carrier protein] <=> trans-Tetradec-2-enoyl-[acp]. (3R)-3-Hydroxytetradecanoyl-[acyl-carrier protein] <=> trans-Tetradec-2-enoyl-[acp] + H2O (R04568, EC 4.2.1.59). Catalysed by 3-hydroxyacyl-[acyl-carrier-protein] dehydratase: Gdia_0362.
24. trans-Tetradec-2-enoyl-[acp] <=> Tetradecanoyl-[acp]. Tetradecanoyl-[acp] + NAD+ <=> trans-Tetradec-2-enoyl-[acp] + NADH + H+ (R04966, EC 1.3.1.9). Catalysed by enoyl-[acyl-carrier protein] reductase I: Gdia_3131; enoyl-[acyl-carrier protein] reductase II: Gdia_0133. Alternatively: Tetradecanoyl-[acp] + NADP+ <=> trans-Tetradec-2-enoyl-[acp] + NADPH + H+ (R04967, EC 1.3.1.10). Catalysed by enoyl-[acyl-carrier protein] reductase I: Gdia_3131.
25. Tetradecanoyl-[acp] + Malonyl-[acyl-carrier protein] <=> 3-Oxohexadecanoyl-[acp]. Tetradecanoyl-[acp] + Malonyl-[acyl-carrier protein] <=> 3-Oxohexadecanoyl-[acp] + CO2 + Acyl-carrier protein (R04968, EC 2.3.1.179). Catalysed by 3-oxoacyl-[acyl-carrier-protein] synthase II: Gdia_0997, Gdia_3408.
26. 3-Oxohexadecanoyl-[acp] <=> (3R)-3-Hydroxypalmitoyl-[acyl-carrier protein]. (3R)-3-Hydroxypalmitoyl-[acyl-carrier protein] + NADP+ <=> 3-Oxohexadecanoyl-[acp] + NADPH + H+ (R04543, EC 1.1.1.100). Catalysed by 3-oxoacyl-[acyl-carrier protein] reductase: Gdia_0886, Gdia_1121, Gdia_2299, Gdia_3406, Gdia_3514.
27. (3R)-3-Hydroxypalmitoyl-[acyl-carrier protein] <=> trans-Hexadec-2-enoyl-[acp]. (3R)-3-Hydroxypalmitoyl-[acyl-carrier protein] <=> trans-Hexadec-2-enoyl-[acp] + H2O (R04544, EC 4.2.1.59). Catalysed by 3-hydroxyacyl-[acyl-carrier-protein] dehydratase: Gdia_0362.
28. trans-Hexadec-2-enoyl-[acp] <=> Hexadecanoyl-[acp]. Hexadecanoyl-[acp] + NAD+ <=> trans-Hexadec-2-enoyl-[acp] + NADH + H+ (R04969, EC 1.3.1.9). Catalysed by enoyl-[acyl-carrier protein] reductase I: Gdia_3131; enoyl-[acyl-carrier protein] reductase II: Gdia_0133. Alternatively: Hexadecanoyl-[acp] + NADP+ <=> trans-Hexadec-2-enoyl-[acp] + NADPH + H+ (R04970, EC 1.3.1.10). Catalysed by enoyl-[acyl-carrier protein] reductase I: Gdia_3131.

## Citrate cycle (TCA cycle, Krebs cycle) (module M00009, complete in this genome)
1. Acetyl-CoA + Oxaloacetate <=> Citrate. Citrate + CoA <=> Acetyl-CoA + H2O + Oxaloacetate (R00351, EC 2.3.3.1). Catalysed by citrate synthase: Gdia_0058.
2. Citrate <=> Isocitrate. Citrate <=> cis-Aconitate + H2O (R01325, EC 4.2.1.3). Catalysed by aconitate hydratase A / 2-methylisocitrate dehydratase: Gdia_2060. Then: Isocitrate <=> cis-Aconitate + H2O (R01900, EC 4.2.1.3). Catalysed by aconitate hydratase A / 2-methylisocitrate dehydratase: Gdia_2060. Alternatively: Citrate <=> Isocitrate (R01324, EC 4.2.1.3). Catalysed by aconitate hydratase A / 2-methylisocitrate dehydratase: Gdia_2060.
3. Isocitrate <=> 2-Oxoglutarate. Isocitrate + NADP+ <=> Oxalosuccinate + NADPH + H+ (R01899, EC 1.1.1.42). Catalysed by isocitrate dehydrogenase: Gdia_1117. Then: Oxalosuccinate <=> 2-Oxoglutarate + CO2 (R00268, EC 1.1.1.42). Catalysed by isocitrate dehydrogenase: Gdia_1117. Alternatively: Isocitrate + NADP+ <=> 2-Oxoglutarate + CO2 + NADPH + H+ (R00267, EC 1.1.1.42). Catalysed by isocitrate dehydrogenase: Gdia_1117. Alternatively: Isocitrate + NAD+ <=> 2-Oxoglutarate + CO2 + NADH + H+ (R00709, EC 1.1.1.41). Catalysed by isocitrate dehydrogenase (NAD+): Gdia_0214.
4. 2-Oxoglutarate + Enzyme N6-(lipoyl)lysine => [Dihydrolipoyllysine-residue succinyltransferase] S-succinyldihydrolipoyllysine. 2-Oxoglutarate + Thiamin diphosphate <=> 3-Carboxy-1-hydroxypropyl-ThPP + CO2 (R00621, EC 1.2.4.2). Catalysed by 2-oxoglutarate dehydrogenase E1 component: Gdia_2118. Then: 3-Carboxy-1-hydroxypropyl-ThPP + Enzyme N6-(lipoyl)lysine <=> [Dihydrolipoyllysine-residue succinyltransferase] S-succinyldihydrolipoyllysine + Thiamin diphosphate (R03316, EC 1.2.4.2). Catalysed by 2-oxoglutarate dehydrogenase E1 component: Gdia_2118. Alternatively: 2-Oxoglutarate + Enzyme N6-(lipoyl)lysine <=> [Dihydrolipoyllysine-residue succinyltransferase] S-succinyldihydrolipoyllysine + CO2 (R01700, EC 1.2.4.2). Catalysed by 2-oxoglutarate dehydrogenase E1 component: Gdia_2118.
5. [Dihydrolipoyllysine-residue succinyltransferase] S-succinyldihydrolipoyllysine => Succinyl-CoA + Enzyme N6-(dihydrolipoyl)lysine. Succinyl-CoA + Enzyme N6-(dihydrolipoyl)lysine <=> CoA + [Dihydrolipoyllysine-residue succinyltransferase] S-succinyldihydrolipoyllysine (R02570, EC 2.3.1.61). Catalysed by 2-oxoglutarate dehydrogenase E2 component (dihydrolipoamide succinyltransferase): Gdia_2119.
6. Enzyme N6-(dihydrolipoyl)lysine <=> Enzyme N6-(lipoyl)lysine. Enzyme N6-(dihydrolipoyl)lysine + NAD+ <=> Enzyme N6-(lipoyl)lysine + NADH + H+ (R07618, EC 1.8.1.4). Catalysed by dihydrolipoyl dehydrogenase: Gdia_0164, Gdia_2120.
7. Succinyl-CoA <=> Succinate. ATP + Succinate + CoA <=> ADP + Orthophosphate + Succinyl-CoA (R00405, EC 6.2.1.5). Catalysed by succinyl-CoA synthetase alpha subunit: Gdia_3397; succinyl-CoA synthetase beta subunit: Gdia_3398. Alternatively: Succinyl-CoA + Acetate <=> Acetyl-CoA + Succinate (R10343, EC 2.8.3.18). Catalysed by succinyl-CoA:acetate CoA-transferase: Gdia_0063.
8. Succinate <=> Fumarate. Quinone + Succinate <=> Hydroquinone + Fumarate (R02164, EC 1.3.5.1). Catalysed by succinate dehydrogenase flavoprotein subunit: Gdia_2107; succinate dehydrogenase iron-sulfur subunit: Gdia_2106; succinate dehydrogenase cytochrome b subunit: Gdia_2109; succinate dehydrogenase membrane anchor subunit: Gdia_2108.
9. Fumarate <=> (S)-Malate. (S)-Malate <=> Fumarate + H2O (R01082, EC 4.2.1.2). Catalysed by fumarate hydratase, class I: Gdia_1149; fumarate hydratase, class II: Gdia_1166.
10. (S)-Malate <=> Oxaloacetate. (S)-Malate + Quinone <=> Oxaloacetate + Hydroquinone (R00361, EC 1.1.5.4). Catalysed by malate dehydrogenase (quinone): Gdia_0381.

## Pentose phosphate pathway (Pentose phosphate cycle) (module M00004, complete in this genome)
1. beta-D-Glucose 6-phosphate <=> D-Glucono-1,5-lactone 6-phosphate. beta-D-Glucose 6-phosphate + NADP+ <=> D-Glucono-1,5-lactone 6-phosphate + NADPH + H+ (R02736, EC 1.1.1.363, 1.1.1.49). Catalysed by glucose-6-phosphate 1-dehydrogenase: Gdia_2111, Gdia_2351, Gdia_3183. Alternatively: beta-D-Glucose 6-phosphate + NAD+ <=> D-Glucono-1,5-lactone 6-phosphate + NADH + H+ (R10907, EC 1.1.1.363). Catalysed by glucose-6-phosphate 1-dehydrogenase: Gdia_2111, Gdia_2351, Gdia_3183.
2. D-Glucono-1,5-lactone 6-phosphate <=> 6-Phospho-D-gluconate. D-Glucono-1,5-lactone 6-phosphate + H2O <=> 6-Phospho-D-gluconate (R02035, EC 3.1.1.31). Catalysed by 6-phosphogluconolactonase: Gdia_2354; 6-phosphogluconolactonase: Gdia_0130.
3. 6-Phospho-D-gluconate <=> D-Ribulose 5-phosphate. 6-Phospho-D-gluconate + NADP+ <=> D-Ribulose 5-phosphate + CO2 + NADPH + H+ (R01528, EC 1.1.1.44). Catalysed by 6-phosphogluconate dehydrogenase: Gdia_2350. Alternatively: 6-Phospho-D-gluconate + NAD+ <=> D-Ribulose 5-phosphate + CO2 + NADH + H+ (R10221, EC 1.1.1.343). Catalysed by 6-phosphogluconate dehydrogenase: Gdia_2350.
4. D-Ribulose 5-phosphate <=> D-Xylulose 5-phosphate (R01529, EC 5.1.3.1). Catalysed by ribulose-phosphate 3-epimerase: Gdia_0626.
5. From the product of step 3: D-Ribulose 5-phosphate <=> D-Ribose 5-phosphate. D-Ribose 5-phosphate <=> D-Ribulose 5-phosphate (R01056, EC 5.3.1.6). Catalysed by ribose 5-phosphate isomerase A: Gdia_2355.
6. D-Ribose 5-phosphate + D-Xylulose 5-phosphate <=> Sedoheptulose 7-phosphate + D-Glyceraldehyde 3-phosphate. Sedoheptulose 7-phosphate + D-Glyceraldehyde 3-phosphate <=> D-Ribose 5-phosphate + D-Xylulose 5-phosphate (R01641, EC 2.2.1.1). Catalysed by transketolase: Gdia_0518, Gdia_2307, Gdia_2348.
7. Sedoheptulose 7-phosphate + D-Glyceraldehyde 3-phosphate <=> D-Erythrose 4-phosphate + D-Fructose 6-phosphate (R08575, EC 2.2.1.2). Catalysed by transaldolase / glucose-6-phosphate isomerase: Gdia_2349.
8. D-Erythrose 4-phosphate + D-Xylulose 5-phosphate <=> D-Fructose 6-phosphate + D-Glyceraldehyde 3-phosphate. D-Fructose 6-phosphate + D-Glyceraldehyde 3-phosphate <=> D-Erythrose 4-phosphate + D-Xylulose 5-phosphate (R01067, EC 2.2.1.1). Catalysed by transketolase: Gdia_0518, Gdia_2307, Gdia_2348.
9. D-Fructose 6-phosphate <=> alpha-D-Glucose 6-phosphate. alpha-D-Glucose 6-phosphate <=> D-Fructose 6-phosphate (R13199, EC 5.3.1.9). Catalysed by transaldolase / glucose-6-phosphate isomerase: Gdia_2349.
10. alpha-D-Glucose 6-phosphate <=> beta-D-Glucose 6-phosphate (R02739, EC 5.3.1.9). Catalysed by transaldolase / glucose-6-phosphate isomerase: Gdia_2349.

## Valine/isoleucine biosynthesis, pyruvate => valine / 2-oxobutanoate => isoleucine (module M00019, complete in this genome)
1. Pyruvate <=> (S)-2-Acetolactate. (S)-2-Acetolactate + CO2 <=> 2 Pyruvate (R00226, EC 2.2.1.6). Catalysed by acetolactate synthase I/II/III large subunit: Gdia_1779; acetolactate synthase I/III small subunit: Gdia_1780.
2. (S)-2-Acetolactate <=> 3-Hydroxy-3-methyl-2-oxobutanoic acid (R05071, EC 1.1.1.86). Catalysed by ketol-acid reductoisomerase: Gdia_1781.
3. 3-Hydroxy-3-methyl-2-oxobutanoic acid => (R)-2,3-Dihydroxy-3-methylbutanoate. (R)-2,3-Dihydroxy-3-methylbutanoate + NADP+ <=> 3-Hydroxy-3-methyl-2-oxobutanoic acid + NADPH + H+ (R04440, EC 1.1.1.86). Catalysed by ketol-acid reductoisomerase: Gdia_1781.
* Alternative to steps 2-3: (S)-2-Acetolactate => (R)-2,3-Dihydroxy-3-methylbutanoate. (R)-2,3-Dihydroxy-3-methylbutanoate + NADP+ <=> (S)-2-Acetolactate + NADPH + H+ (R04439, EC 1.1.1.86). Catalysed by ketol-acid reductoisomerase: Gdia_1781.
4. (R)-2,3-Dihydroxy-3-methylbutanoate <=> 3-Methyl-2-oxobutanoic acid. (R)-2,3-Dihydroxy-3-methylbutanoate <=> 3-Methyl-2-oxobutanoic acid + H2O (R04441, EC 4.2.1.9). Catalysed by dihydroxy-acid dehydratase: Gdia_2715.
5. 3-Methyl-2-oxobutanoic acid <=> L-Valine. L-Valine + 2-Oxoglutarate <=> 3-Methyl-2-oxobutanoic acid + L-Glutamate (R01214, EC 2.6.1.42). Catalysed by branched-chain amino acid aminotransferase: Gdia_0726, Gdia_1897.
6. New starting compound: 2-Oxobutanoate <=> (S)-2-Aceto-2-hydroxybutanoate. Pyruvate + 2-Oxobutanoate <=> (S)-2-Aceto-2-hydroxybutanoate + CO2 (R08648, EC 2.2.1.6). Catalysed by acetolactate synthase I/II/III large subunit: Gdia_1779; acetolactate synthase I/III small subunit: Gdia_1780.
7. (S)-2-Aceto-2-hydroxybutanoate <=> (R)-3-Hydroxy-3-methyl-2-oxopentanoate (R05069, EC 1.1.1.86). Catalysed by ketol-acid reductoisomerase: Gdia_1781.
8. (R)-3-Hydroxy-3-methyl-2-oxopentanoate => (R)-2,3-Dihydroxy-3-methylpentanoate. (R)-2,3-Dihydroxy-3-methylpentanoate + NADP+ <=> (R)-3-Hydroxy-3-methyl-2-oxopentanoate + NADPH + H+ (R05068, EC 1.1.1.86). Catalysed by ketol-acid reductoisomerase: Gdia_1781.
9. (R)-2,3-Dihydroxy-3-methylpentanoate <=> (S)-3-Methyl-2-oxopentanoic acid. (R)-2,3-Dihydroxy-3-methylpentanoate <=> (S)-3-Methyl-2-oxopentanoic acid + H2O (R05070, EC 4.2.1.9). Catalysed by dihydroxy-acid dehydratase: Gdia_2715.
10. (S)-3-Methyl-2-oxopentanoic acid <=> L-Isoleucine. L-Isoleucine + 2-Oxoglutarate <=> (S)-3-Methyl-2-oxopentanoic acid + L-Glutamate (R02199, EC 2.6.1.42). Catalysed by branched-chain amino acid aminotransferase: Gdia_0726, Gdia_1897.

## De novo purine biosynthesis, PRPP + glutamine => IMP (module M00048, complete in this genome)
1. 5-Phospho-alpha-D-ribose 1-diphosphate + L-Glutamine <=> 5-Phosphoribosylamine. 5-Phosphoribosylamine + Diphosphate + L-Glutamate <=> L-Glutamine + 5-Phospho-alpha-D-ribose 1-diphosphate + H2O (R01072, EC 2.4.2.14). Catalysed by amidophosphoribosyltransferase: Gdia_2878.
2. 5-Phosphoribosylamine <=> 5'-Phosphoribosylglycinamide. ATP + 5-Phosphoribosylamine + Glycine <=> ADP + Orthophosphate + 5'-Phosphoribosylglycinamide (R04144, EC 6.3.4.13). Catalysed by phosphoribosylamine---glycine ligase: Gdia_2863.
3. 5'-Phosphoribosylglycinamide <=> 5'-Phosphoribosyl-N-formylglycinamide. 10-Formyltetrahydrofolate + 5'-Phosphoribosylglycinamide <=> Tetrahydrofolate + 5'-Phosphoribosyl-N-formylglycinamide (R04325, EC 2.1.2.2). Catalysed by phosphoribosylglycinamide formyltransferase 1: Gdia_0236.
4. 5'-Phosphoribosyl-N-formylglycinamide <=> 2-(Formamido)-N1-(5'-phosphoribosyl)acetamidine. ATP + 5'-Phosphoribosyl-N-formylglycinamide + L-Glutamine + H2O <=> ADP + Orthophosphate + 2-(Formamido)-N1-(5'-phosphoribosyl)acetamidine + L-Glutamate (R04463, EC 6.3.5.3). Catalysed by phosphoribosylformylglycinamidine synthase subunit PurS: Gdia_0182; phosphoribosylformylglycinamidine synthase subunit PurQ / glutaminase: Gdia_0184; phosphoribosylformylglycinamidine synthase subunit PurL: Gdia_0185.
5. 2-(Formamido)-N1-(5'-phosphoribosyl)acetamidine <=> Aminoimidazole ribotide. ATP + 2-(Formamido)-N1-(5'-phosphoribosyl)acetamidine <=> ADP + Orthophosphate + Aminoimidazole ribotide (R04208, EC 6.3.3.1). Catalysed by phosphoribosylformylglycinamidine cyclo-ligase: Gdia_0235.
6. Aminoimidazole ribotide <=> 5-Carboxyamino-1-(5-phospho-D-ribosyl)imidazole. ATP + Aminoimidazole ribotide + HCO3- <=> ADP + Orthophosphate + 5-Carboxyamino-1-(5-phospho-D-ribosyl)imidazole (R07404, EC 6.3.4.18). Catalysed by 5-(carboxyamino)imidazole ribonucleotide synthase: Gdia_3505.
7. 5-Carboxyamino-1-(5-phospho-D-ribosyl)imidazole <=> 1-(5-Phospho-D-ribosyl)-5-amino-4-imidazolecarboxylate (R07405, EC 5.4.99.18). Catalysed by 5-(carboxyamino)imidazole ribonucleotide mutase: Gdia_3506.
8. 1-(5-Phospho-D-ribosyl)-5-amino-4-imidazolecarboxylate <=> 1-(5'-Phosphoribosyl)-5-amino-4-(N-succinocarboxamide)-imidazole. ATP + 1-(5-Phospho-D-ribosyl)-5-amino-4-imidazolecarboxylate + L-Aspartate <=> ADP + Orthophosphate + 1-(5'-Phosphoribosyl)-5-amino-4-(N-succinocarboxamide)-imidazole (R04591, EC 6.3.2.6). Catalysed by phosphoribosylaminoimidazole-succinocarboxamide synthase: Gdia_0181.
9. 1-(5'-Phosphoribosyl)-5-amino-4-(N-succinocarboxamide)-imidazole <=> 1-(5'-Phosphoribosyl)-5-amino-4-imidazolecarboxamide. 1-(5'-Phosphoribosyl)-5-amino-4-(N-succinocarboxamide)-imidazole <=> Fumarate + 1-(5'-Phosphoribosyl)-5-amino-4-imidazolecarboxamide (R04559, EC 4.3.2.2). Catalysed by adenylosuccinate lyase: Gdia_0179.
10. 1-(5'-Phosphoribosyl)-5-amino-4-imidazolecarboxamide <=> 1-(5'-Phosphoribosyl)-5-formamido-4-imidazolecarboxamide. 10-Formyltetrahydrofolate + 1-(5'-Phosphoribosyl)-5-amino-4-imidazolecarboxamide <=> Tetrahydrofolate + 1-(5'-Phosphoribosyl)-5-formamido-4-imidazolecarboxamide (R04560, EC 2.1.2.3). Catalysed by phosphoribosylaminoimidazolecarboxamide formyltransferase / IMP cyclohydrolase: Gdia_1896.
11. 1-(5'-Phosphoribosyl)-5-formamido-4-imidazolecarboxamide <=> IMP. IMP + H2O <=> 1-(5'-Phosphoribosyl)-5-formamido-4-imidazolecarboxamide (R01127, EC 3.5.4.10). Catalysed by phosphoribosylaminoimidazolecarboxamide formyltransferase / IMP cyclohydrolase: Gdia_1896.

## Histidine biosynthesis, PRPP => histidine (module M00026, complete in this genome)
1. 5-Phospho-alpha-D-ribose 1-diphosphate <=> 1-(5-Phospho-D-ribosyl)-ATP. 1-(5-Phospho-D-ribosyl)-ATP + Diphosphate <=> ATP + 5-Phospho-alpha-D-ribose 1-diphosphate (R01071, EC 2.4.2.17). Catalysed by ATP phosphoribosyltransferase: Gdia_2141; ATP phosphoribosyltransferase regulatory subunit: Gdia_0476.
2. 1-(5-Phospho-D-ribosyl)-ATP <=> Phosphoribosyl-AMP. 1-(5-Phospho-D-ribosyl)-ATP + H2O <=> Phosphoribosyl-AMP + Diphosphate (R04035, EC 3.6.1.31). Catalysed by phosphoribosyl-ATP pyrophosphohydrolase: Gdia_1624.
3. Phosphoribosyl-AMP <=> 5-(5-Phospho-D-ribosylaminoformimino)-1-(5-phosphoribosyl)-imidazole-4-carboxamide. Phosphoribosyl-AMP + H2O <=> 5-(5-Phospho-D-ribosylaminoformimino)-1-(5-phosphoribosyl)-imidazole-4-carboxamide (R04037, EC 3.5.4.19). Catalysed by phosphoribosyl-AMP cyclohydrolase: Gdia_3098.
4. 5-(5-Phospho-D-ribosylaminoformimino)-1-(5-phosphoribosyl)-imidazole-4-carboxamide <=> N-(5'-Phospho-D-1'-ribulosylformimino)-5-amino-1-(5''-phospho-D-ribosyl)-4-imidazolecarboxamide (R04640, EC 5.3.1.16). Catalysed by phosphoribosylformimino-5-aminoimidazole carboxamide ribotide isomerase: Gdia_1622.
5. N-(5'-Phospho-D-1'-ribulosylformimino)-5-amino-1-(5''-phospho-D-ribosyl)-4-imidazolecarboxamide <=> D-erythro-1-(Imidazol-4-yl)glycerol 3-phosphate. N-(5'-Phospho-D-1'-ribulosylformimino)-5-amino-1-(5''-phospho-D-ribosyl)-4-imidazolecarboxamide + L-Glutamine <=> D-erythro-1-(Imidazol-4-yl)glycerol 3-phosphate + 1-(5'-Phosphoribosyl)-5-amino-4-imidazolecarboxamide + L-Glutamate (R04558, EC 4.3.2.10). Catalysed by imidazole glycerol-phosphate synthase subunit HisF: Gdia_1623; imidazole glycerol-phosphate synthase subunit HisH: Gdia_1621.
6. D-erythro-1-(Imidazol-4-yl)glycerol 3-phosphate <=> 3-(Imidazol-4-yl)-2-oxopropyl phosphate. D-erythro-1-(Imidazol-4-yl)glycerol 3-phosphate <=> 3-(Imidazol-4-yl)-2-oxopropyl phosphate + H2O (R03457, EC 4.2.1.19). Catalysed by imidazoleglycerol-phosphate dehydratase: Gdia_1619.
7. 3-(Imidazol-4-yl)-2-oxopropyl phosphate <=> L-Histidinol phosphate. L-Histidinol phosphate + 2-Oxoglutarate <=> 3-(Imidazol-4-yl)-2-oxopropyl phosphate + L-Glutamate (R03243, EC 2.6.1.9). Catalysed by histidinol-phosphate aminotransferase: Gdia_2345.
8. L-Histidinol phosphate <=> L-Histidinol. L-Histidinol phosphate + H2O <=> L-Histidinol + Orthophosphate (R03013, EC 3.1.3.15). Catalysed by histidinol-phosphatase: Gdia_0099.
9. L-Histidinol <=> L-Histidinal. L-Histidinol + NAD+ <=> L-Histidinal + NADH + H+ (R03012, EC 1.1.1.23). Catalysed by histidinol dehydrogenase: Gdia_2140.
10. L-Histidinal <=> L-Histidine. L-Histidinal + H2O + NAD+ <=> L-Histidine + NADH + H+ (R01163, EC 1.1.1.23). Catalysed by histidinol dehydrogenase: Gdia_2140.

## Lysine biosynthesis, succinyl-DAP pathway, aspartate => lysine (module M00016, complete in this genome)
1. L-Aspartate <=> 4-Phospho-L-aspartate. ATP + L-Aspartate <=> ADP + 4-Phospho-L-aspartate (R00480, EC 2.7.2.4). Catalysed by aspartate kinase: Gdia_0132.
2. 4-Phospho-L-aspartate <=> L-Aspartate 4-semialdehyde. L-Aspartate 4-semialdehyde + Orthophosphate + NADP+ <=> 4-Phospho-L-aspartate + NADPH + H+ (R02291, EC 1.2.1.11). Catalysed by aspartate-semialdehyde dehydrogenase: Gdia_2110.
3. L-Aspartate 4-semialdehyde <=> (2S,4S)-4-Hydroxy-2,3,4,5-tetrahydrodipicolinate. L-Aspartate 4-semialdehyde + Pyruvate <=> (2S,4S)-4-Hydroxy-2,3,4,5-tetrahydrodipicolinate + H2O (R10147, EC 4.3.3.7). Catalysed by 4-hydroxy-tetrahydrodipicolinate synthase: Gdia_0103, Gdia_0921, Gdia_0929.
4. (2S,4S)-4-Hydroxy-2,3,4,5-tetrahydrodipicolinate <=> 2,3,4,5-Tetrahydrodipicolinate. 2,3,4,5-Tetrahydrodipicolinate + NAD+ + H2O <=> (2S,4S)-4-Hydroxy-2,3,4,5-tetrahydrodipicolinate + NADH + H+ (R04198, EC 1.17.1.8). Catalysed by 4-hydroxy-tetrahydrodipicolinate reductase: Gdia_1971. Alternatively: 2,3,4,5-Tetrahydrodipicolinate + NADP+ + H2O <=> (2S,4S)-4-Hydroxy-2,3,4,5-tetrahydrodipicolinate + NADPH + H+ (R04199, EC 1.17.1.8). Catalysed by 4-hydroxy-tetrahydrodipicolinate reductase: Gdia_1971.
5. 2,3,4,5-Tetrahydrodipicolinate <=> N-Succinyl-2-L-amino-6-oxoheptanedioate. Succinyl-CoA + 2,3,4,5-Tetrahydrodipicolinate + H2O <=> CoA + N-Succinyl-2-L-amino-6-oxoheptanedioate (R04365, EC 2.3.1.117). Catalysed by 2,3,4,5-tetrahydropyridine-2,6-dicarboxylate N-succinyltransferase: Gdia_0351.
6. N-Succinyl-2-L-amino-6-oxoheptanedioate <=> N-Succinyl-LL-2,6-diaminoheptanedioate. N-Succinyl-LL-2,6-diaminoheptanedioate + 2-Oxoglutarate <=> N-Succinyl-2-L-amino-6-oxoheptanedioate + L-Glutamate (R04475, EC 2.6.1.17). Catalysed by acetylornithine/N-succinyldiaminopimelate aminotransferase: Gdia_2165; N-succinyldiaminopimelate aminotransferase: Gdia_1480.
7. N-Succinyl-LL-2,6-diaminoheptanedioate <=> LL-2,6-Diaminoheptanedioate. N-Succinyl-LL-2,6-diaminoheptanedioate + H2O <=> Succinate + LL-2,6-Diaminoheptanedioate (R02734, EC 3.5.1.18). Catalysed by succinyl-diaminopimelate desuccinylase: Gdia_0350, Gdia_0916.
8. LL-2,6-Diaminoheptanedioate <=> meso-2,6-Diaminoheptanedioate (R02735, EC 5.1.1.7). Catalysed by diaminopimelate epimerase: Gdia_0523.
9. meso-2,6-Diaminoheptanedioate <=> L-Lysine. meso-2,6-Diaminoheptanedioate <=> L-Lysine + CO2 (R00451, EC 4.1.1.20). Catalysed by diaminopimelate decarboxylase: Gdia_3377.

## Cobalamin biosynthesis, cobyrinate a,c-diamide => cobalamin (module M00122, complete in this genome)
1. Cob(II)yrinate a,c diamide <=> Adenosyl cobyrinate a,c diamide. 2 ATP + 2 Cob(II)yrinate a,c diamide + [Reduced NADPH---hemoprotein reductase] <=> 2 Triphosphate + 2 Adenosyl cobyrinate a,c diamide + [Oxidized NADPH---hemoprotein reductase] (R12184, EC 2.5.1.17). Catalysed by cob(I)alamin adenosyltransferase: Gdia_3253; cob(I)alamin adenosyltransferase: Gdia_1657.
2. Adenosyl cobyrinate a,c diamide <=> Adenosyl cobyrinate hexaamide. Adenosyl cobyrinate a,c diamide + 4 L-Glutamine + 4 ATP + 4 H2O <=> Adenosyl cobyrinate hexaamide + 4 L-Glutamate + 4 Orthophosphate + 4 ADP (R05225, EC 6.3.5.10). Catalysed by adenosylcobyric acid synthase: Gdia_1656.
3. Adenosyl cobyrinate hexaamide <=> Adenosyl cobinamide. ATP + Adenosyl cobyrinate hexaamide + (R)-1-Aminopropan-2-ol <=> ADP + Orthophosphate + Adenosyl cobinamide (R07302, EC 6.3.1.10). Catalysed by cobalamin biosynthesis protein CobC: Gdia_1655; adenosylcobinamide-phosphate synthase: Gdia_1351.
4. Adenosyl cobinamide <=> Adenosyl cobinamide phosphate. Adenosyl cobinamide + ATP <=> Adenosyl cobinamide phosphate + ADP (R05221, EC 2.7.1.156). Catalysed by adenosylcobinamide kinase / adenosylcobinamide-phosphate guanylyltransferase: Gdia_1170. Alternatively: Adenosyl cobinamide + GTP <=> Adenosyl cobinamide phosphate + GDP (R06558, EC 2.7.1.156). Catalysed by adenosylcobinamide kinase / adenosylcobinamide-phosphate guanylyltransferase: Gdia_1170.
* Alternative to steps 3-4: Adenosyl cobyrinate hexaamide <=> Adenosyl cobinamide phosphate. Adenosyl cobyrinate hexaamide + D-1-Aminopropan-2-ol O-phosphate + ATP <=> Adenosyl cobinamide phosphate + ADP + Orthophosphate (R06529, EC 6.3.1.10). Catalysed by cobalamin biosynthesis protein CobC: Gdia_1655; adenosylcobinamide-phosphate synthase: Gdia_1351.
5. Adenosyl cobinamide phosphate <=> Adenosine-GDP-cobinamide. Adenosyl cobinamide phosphate + GTP <=> Adenosine-GDP-cobinamide + Diphosphate (R05222, EC 2.7.7.62). Catalysed by adenosylcobinamide kinase / adenosylcobinamide-phosphate guanylyltransferase: Gdia_1170.
